# 2-Oxocarboxylic acid metabolism - Sulfuricaulis limicola
KEGG pathway slim01210
Organism: Sulfuricaulis limicola (Prokaryotes > Bacteria > other Gammaproteobacteria > Sulfuricaulis)
Derived from the reference map by orthology, which does not show that the pathway is active here.
Class: Pathway map

2-Oxocarboxylic acids, also called 2-oxo acids and alpha-keto acids, are the most elementary set of metabolites that includes pyruvate (2-oxopropanoate), 2-oxobutanoate, oxaloacetate (2-oxosuccinate) and 2-oxoglutarate. This diagram illustrates the architecture of chain extension and modification reaction modules for 2-oxocarboxylic acids. The chain extension module RM001 is a tricarboxylic pathway where acetyl-CoA derived carbon is used to extend the chain length by one. The chain modification modules RM002 (including RM032) and RM033, together with a reductive amination step (RC00006 or RC00036), generate basic and branched-chain amino acids, respectively. The modification module RM030 is used in the biosynthesis of glucosinolates, a class of plant secondary metabolites, for conversion to oxime followed by addition of thio-glucose moiety. Furthermore, the chain extension from 2-oxoadipate to 2-oxosuberate is followed by coenzyme B biosynthesis in methonogenic archaea.

Valine/isoleucine biosynthesis, pyruvate => valine / 2-oxobutanoate => isoleucine (module M00019, complete in this genome):
1. Pyruvate => (S)-2-Acetolactate. (S)-2-Acetolactate + CO2 <=> 2 Pyruvate (R00226, EC 2.2.1.6). Catalysed by acetolactate synthase I/II/III large subunit: SCL_0853; acetolactate synthase I/III small subunit: SCL_0854.
2. (S)-2-Acetolactate <=> 3-Hydroxy-3-methyl-2-oxobutanoic acid (R05071, EC 1.1.1.86). Catalysed by ketol-acid reductoisomerase: SCL_0855.
3. 3-Hydroxy-3-methyl-2-oxobutanoic acid => (R)-2,3-Dihydroxy-3-methylbutanoate. (R)-2,3-Dihydroxy-3-methylbutanoate + NADP+ <=> 3-Hydroxy-3-methyl-2-oxobutanoic acid + NADPH + H+ (R04440, EC 1.1.1.86). Catalysed by ketol-acid reductoisomerase: SCL_0855.
* Alternative to steps 2-3: (S)-2-Acetolactate => (R)-2,3-Dihydroxy-3-methylbutanoate. (R)-2,3-Dihydroxy-3-methylbutanoate + NADP+ <=> (S)-2-Acetolactate + NADPH + H+ (R04439, EC 1.1.1.86). Catalysed by ketol-acid reductoisomerase: SCL_0855.
4. (R)-2,3-Dihydroxy-3-methylbutanoate => 3-Methyl-2-oxobutanoic acid. (R)-2,3-Dihydroxy-3-methylbutanoate <=> 3-Methyl-2-oxobutanoic acid + H2O (R04441, EC 4.2.1.9). Catalysed by dihydroxy-acid dehydratase: SCL_1996.
5. 3-Methyl-2-oxobutanoic acid <=> L-Valine. L-Valine + 2-Oxoglutarate <=> 3-Methyl-2-oxobutanoic acid + L-Glutamate (R01214, EC 2.6.1.42). Catalysed by branched-chain amino acid aminotransferase: SCL_2695.
6. New starting compound: 2-Oxobutanoate => (S)-2-Aceto-2-hydroxybutanoate. Pyruvate + 2-Oxobutanoate <=> (S)-2-Aceto-2-hydroxybutanoate + CO2 (R08648, EC 2.2.1.6). Catalysed by acetolactate synthase I/II/III large subunit: SCL_0853; acetolactate synthase I/III small subunit: SCL_0854.
7. (S)-2-Aceto-2-hydroxybutanoate <=> (R)-3-Hydroxy-3-methyl-2-oxopentanoate (R05069, EC 1.1.1.86). Catalysed by ketol-acid reductoisomerase: SCL_0855.
8. (R)-3-Hydroxy-3-methyl-2-oxopentanoate => (R)-2,3-Dihydroxy-3-methylpentanoate. (R)-2,3-Dihydroxy-3-methylpentanoate + NADP+ <=> (R)-3-Hydroxy-3-methyl-2-oxopentanoate + NADPH + H+ (R05068, EC 1.1.1.86). Catalysed by ketol-acid reductoisomerase: SCL_0855.
9. (R)-2,3-Dihydroxy-3-methylpentanoate => (S)-3-Methyl-2-oxopentanoic acid. (R)-2,3-Dihydroxy-3-methylpentanoate <=> (S)-3-Methyl-2-oxopentanoic acid + H2O (R05070, EC 4.2.1.9). Catalysed by dihydroxy-acid dehydratase: SCL_1996.
10. (S)-3-Methyl-2-oxopentanoic acid <=> L-Isoleucine. L-Isoleucine + 2-Oxoglutarate <=> (S)-3-Methyl-2-oxopentanoic acid + L-Glutamate (R02199, EC 2.6.1.42). Catalysed by branched-chain amino acid aminotransferase: SCL_2695.

Citrate cycle, first carbon oxidation, oxaloacetate => 2-oxoglutarate (module M00010, complete in this genome):
1. Oxaloacetate + Acetyl-CoA => Citrate. Citrate + CoA <=> Acetyl-CoA + H2O + Oxaloacetate (R00351, EC 2.3.3.1). Catalysed by citrate synthase: SCL_2023.
2. Citrate => Isocitrate. Citrate <=> cis-Aconitate + H2O (R01325, EC 4.2.1.3). Catalysed by aconitate hydratase: SCL_2316. Then: Isocitrate <=> cis-Aconitate + H2O (R01900, EC 4.2.1.3). Catalysed by aconitate hydratase: SCL_2316. Alternatively: Citrate <=> Isocitrate (R01324, EC 4.2.1.3). Catalysed by aconitate hydratase: SCL_2316.
3. Isocitrate => 2-Oxoglutarate. Isocitrate + NADP+ <=> Oxalosuccinate + NADPH + H+ (R01899, EC 1.1.1.42). Catalysed by isocitrate dehydrogenase: SCL_1971. Then: Oxalosuccinate <=> 2-Oxoglutarate + CO2 (R00268, EC 1.1.1.42). Catalysed by isocitrate dehydrogenase: SCL_1971. Alternatively: Isocitrate + NADP+ <=> 2-Oxoglutarate + CO2 + NADPH + H+ (R00267, EC 1.1.1.42). Catalysed by isocitrate dehydrogenase: SCL_1971.

Ornithine biosynthesis, glutamate => ornithine (module M00028, complete in this genome):
1. L-Glutamate => N-Acetyl-L-glutamate. Acetyl-CoA + L-Glutamate <=> CoA + N-Acetyl-L-glutamate (R00259, EC 2.3.1.1). Catalysed by amino-acid N-acetyltransferase: SCL_2097; glutamate N-acetyltransferase / amino-acid N-acetyltransferase: SCL_0561.
2. N-Acetyl-L-glutamate => N-Acetyl-L-glutamate 5-phosphate. ATP + N-Acetyl-L-glutamate <=> ADP + N-Acetyl-L-glutamate 5-phosphate (R02649, EC 2.7.2.8). Catalysed by acetylglutamate kinase: SCL_0703.
3. N-Acetyl-L-glutamate 5-phosphate => N-Acetyl-L-glutamate 5-semialdehyde. N-Acetyl-L-glutamate 5-semialdehyde + Orthophosphate + NADP+ <=> N-Acetyl-L-glutamate 5-phosphate + NADPH + H+ (R03443, EC 1.2.1.38). Catalysed by N-acetyl-gamma-glutamyl-phosphate reductase: SCL_2348.
4. N-Acetyl-L-glutamate 5-semialdehyde => N-Acetylornithine. N-Acetylornithine + 2-Oxoglutarate <=> N-Acetyl-L-glutamate 5-semialdehyde + L-Glutamate (R02283, EC 2.6.1.11). Catalysed by acetylornithine/N-succinyldiaminopimelate aminotransferase: SCL_0798.
5. N-Acetylornithine => L-Ornithine. N-Acetylornithine + L-Glutamate <=> L-Ornithine + N-Acetyl-L-glutamate (R02282, EC 2.3.1.35). Catalysed by glutamate N-acetyltransferase / amino-acid N-acetyltransferase: SCL_0561.

Leucine biosynthesis, 2-oxoisovalerate => 2-oxoisocaproate (module M00432, complete in this genome):
1. 3-Methyl-2-oxobutanoic acid + Acetyl-CoA => alpha-Isopropylmalate. alpha-Isopropylmalate + CoA <=> Acetyl-CoA + 3-Methyl-2-oxobutanoic acid + H2O (R01213, EC 2.3.3.13). Catalysed by 2-isopropylmalate synthase: SCL_0858.
2. alpha-Isopropylmalate => (2R,3S)-3-Isopropylmalate. alpha-Isopropylmalate <=> 2-Isopropylmaleate + H2O (R03968, EC 4.2.1.33). Catalysed by 3-isopropylmalate/(R)-2-methylmalate dehydratase large subunit: SCL_1891; 3-isopropylmalate/(R)-2-methylmalate dehydratase small subunit: SCL_1890. Then: (2R,3S)-3-Isopropylmalate <=> 2-Isopropylmaleate + H2O (R04001, EC 4.2.1.33). Catalysed by 3-isopropylmalate/(R)-2-methylmalate dehydratase large subunit: SCL_1891; 3-isopropylmalate/(R)-2-methylmalate dehydratase small subunit: SCL_1890.
3. (2R,3S)-3-Isopropylmalate => 4-Methyl-2-oxopentanoate. (2R,3S)-3-Isopropylmalate + NAD+ <=> (2S)-2-Isopropyl-3-oxosuccinate + NADH + H+ (R04426, EC 1.1.1.85). Catalysed by 3-isopropylmalate dehydrogenase: SCL_1889. Then: 4-Methyl-2-oxopentanoate + CO2 <=> (2S)-2-Isopropyl-3-oxosuccinate (R01652). Non-enzymatic.

Pyruvate oxidation, pyruvate => acetyl-CoA (module M00307, complete in this genome):
1. Pyruvate + Thiamin diphosphate => 2-(alpha-Hydroxyethyl)thiamine diphosphate. Pyruvate + Thiamin diphosphate <=> 2-(alpha-Hydroxyethyl)thiamine diphosphate + CO2 (R00014, EC 1.2.4.1, 2.2.1.6). Catalysed by pyruvate dehydrogenase E1 component: SCL_0802; acetolactate synthase I/II/III large subunit: SCL_0853; acetolactate synthase I/III small subunit: SCL_0854.
2. 2-(alpha-Hydroxyethyl)thiamine diphosphate + Enzyme N6-(lipoyl)lysine <=> [Dihydrolipoyllysine-residue acetyltransferase] S-acetyldihydrolipoyllysine + Thiamin diphosphate (R03270, EC 1.2.4.1). Catalysed by pyruvate dehydrogenase E1 component: SCL_0802.
3. [Dihydrolipoyllysine-residue acetyltransferase] S-acetyldihydrolipoyllysine => Acetyl-CoA + Enzyme N6-(dihydrolipoyl)lysine. Acetyl-CoA + Enzyme N6-(dihydrolipoyl)lysine <=> CoA + [Dihydrolipoyllysine-residue acetyltransferase] S-acetyldihydrolipoyllysine (R02569, EC 2.3.1.12). Catalysed by pyruvate dehydrogenase E2 component (dihydrolipoyllysine-residue acetyltransferase): SCL_0803.
* Alternative to steps 1-3: Pyruvate => Acetyl-CoA. Pyruvate + CoA + NAD+ <=> Acetyl-CoA + CO2 + NADH + H+ (R00209, EC 1.2.1.104). Catalysed by pyruvate dehydrogenase E1 component: SCL_0802; dihydrolipoyl dehydrogenase: SCL_0043, SCL_0804; pyruvate dehydrogenase E2 component (dihydrolipoyllysine-residue acetyltransferase): SCL_0803. Alternatively: 2 Reduced ferredoxin + Acetyl-CoA + CO2 + 2 H+ <=> 2 Oxidized ferredoxin + Pyruvate + CoA (R01196, EC 1.2.7.1). Catalysed by pyruvate-ferredoxin/flavodoxin oxidoreductase: SCL_2606. Alternatively: Pyruvate + CoA + Oxidized flavodoxin <=> Acetyl-CoA + CO2 + Reduced flavodoxin (R10866, EC 1.2.8.1). Catalysed by pyruvate-ferredoxin/flavodoxin oxidoreductase: SCL_2606.
4. Enzyme N6-(dihydrolipoyl)lysine => Enzyme N6-(lipoyl)lysine. Enzyme N6-(dihydrolipoyl)lysine + NAD+ <=> Enzyme N6-(lipoyl)lysine + NADH + H+ (R07618, EC 1.8.1.4). Catalysed by dihydrolipoyl dehydrogenase: SCL_0043, SCL_0804.

Isoleucine biosynthesis, pyruvate => 2-oxobutanoate (module M00535, partly present):
1. Pyruvate => (R)-2-Methylmalate. Reaction R07399. No gene is listed for this step.
2. (R)-2-Methylmalate => 2-Methylmaleate. (R)-2-Methylmalate <=> 2-Methylmaleate + H2O (R03896, EC 4.2.1.35). Catalysed by 3-isopropylmalate/(R)-2-methylmalate dehydratase large subunit: SCL_1891; 3-isopropylmalate/(R)-2-methylmalate dehydratase small subunit: SCL_1890.
3. 2-Methylmaleate => D-erythro-3-Methylmalate. 2-Methylmaleate + H2O <=> D-erythro-3-Methylmalate (R03898, EC 4.2.1.35). Catalysed by 3-isopropylmalate/(R)-2-methylmalate dehydratase large subunit: SCL_1891; 3-isopropylmalate/(R)-2-methylmalate dehydratase small subunit: SCL_1890.
4. D-erythro-3-Methylmalate => 2-Oxobutanoate. 2-Oxobutanoate + CO2 + NADH + H+ <=> D-erythro-3-Methylmalate + NAD+ (R00994, EC 1.1.1.85). Catalysed by 3-isopropylmalate dehydrogenase: SCL_1889.

Further reactions:
* L-Aspartate => 4-Phospho-L-aspartate. ATP + L-Aspartate <=> ADP + 4-Phospho-L-aspartate (R00480, EC 2.7.2.4). Catalysed by aspartate kinase: SCL_1736.
* 4-Phospho-L-aspartate => L-Aspartate 4-semialdehyde. L-Aspartate 4-semialdehyde + Orthophosphate + NADP+ <=> 4-Phospho-L-aspartate + NADPH + H+ (R02291, EC 1.2.1.11). Catalysed by aspartate-semialdehyde dehydrogenase: SCL_1888.
* Links 2-Oxoglutarate + L-Phenylalanine and L-Glutamate + Phenylpyruvate. L-Phenylalanine + 2-Oxoglutarate <=> Phenylpyruvate + L-Glutamate (R00694, EC 2.6.1.1). Catalysed by aspartate aminotransferase: SCL_1506.
* Links 2-Oxoglutarate + L-Tyrosine and L-Glutamate + 3-(4-Hydroxyphenyl)pyruvate. L-Tyrosine + 2-Oxoglutarate <=> 3-(4-Hydroxyphenyl)pyruvate + L-Glutamate (R00734, EC 2.6.1.1). Catalysed by aspartate aminotransferase: SCL_1506.
* 2-Oxoglutarate => Succinyl-CoA. 2-Oxoglutarate + CoA + NAD+ <=> Succinyl-CoA + CO2 + NADH + H+ (R08549, EC 1.2.1.105). Catalysed by 2-oxoglutarate dehydrogenase E1 component: SCL_0041; dihydrolipoyl dehydrogenase: SCL_0043, SCL_0804; 2-oxoglutarate dehydrogenase E2 component (dihydrolipoamide succinyltransferase): SCL_0042.
* 2-Oxoadipate => Glutaryl-CoA. 2-Oxoadipate + CoA + NAD+ <=> Glutaryl-CoA + CO2 + NADH + H+ (R01933, EC 1.2.1.-). Catalysed by dihydrolipoyl dehydrogenase: SCL_0043, SCL_0804; 2-oxoglutarate dehydrogenase E2 component (dihydrolipoamide succinyltransferase): SCL_0042.
* 3-Methyl-2-oxobutanoic acid => 2-Methylpropanoyl-CoA. 3-Methyl-2-oxobutanoic acid + CoA + NAD+ <=> 2-Methylpropanoyl-CoA + CO2 + NADH + H+ (R01210, EC 1.2.1.25). Catalysed by dihydrolipoyl dehydrogenase: SCL_0043, SCL_0804.
* 2-Oxobutanoate <=> (S)-2-Aminobutanoate. (S)-2-Aminobutanoate + 2-Oxoglutarate <=> 2-Oxobutanoate + L-Glutamate (R10991, EC 2.6.1.42). Catalysed by branched-chain amino acid aminotransferase: SCL_2695.
* (S)-3-Methyl-2-oxopentanoic acid => (S)-2-Methylbutanoyl-CoA. (S)-3-Methyl-2-oxopentanoic acid + CoA + NAD+ <=> (S)-2-Methylbutanoyl-CoA + CO2 + NADH + H+ (R03171, EC 1.2.1.25). Catalysed by dihydrolipoyl dehydrogenase: SCL_0043, SCL_0804.
* Oxaloacetate <=> L-Aspartate. L-Aspartate + 2-Oxoglutarate <=> Oxaloacetate + L-Glutamate (R00355, EC 2.6.1.1). Catalysed by aspartate aminotransferase: SCL_1506.
* alpha-Isopropylmalate => (2R,3S)-3-Isopropylmalate. (2R,3S)-3-Isopropylmalate <=> alpha-Isopropylmalate (R10170, EC 4.2.1.33). Catalysed by 3-isopropylmalate/(R)-2-methylmalate dehydratase large subunit: SCL_1891; 3-isopropylmalate/(R)-2-methylmalate dehydratase small subunit: SCL_1890.
* (2R,3S)-3-Isopropylmalate => 4-Methyl-2-oxopentanoate. (2R,3S)-3-Isopropylmalate + NAD+ <=> 4-Methyl-2-oxopentanoate + CO2 + NADH + H+ (R10052, EC 1.1.1.85). Catalysed by 3-isopropylmalate dehydrogenase: SCL_1889.
* 4-Methyl-2-oxopentanoate <=> L-Leucine. L-Leucine + 2-Oxoglutarate <=> 4-Methyl-2-oxopentanoate + L-Glutamate (R01090, EC 2.6.1.42). Catalysed by branched-chain amino acid aminotransferase: SCL_2695.
* 4-Methyl-2-oxopentanoate => 3-Methylbutanoyl-CoA. 4-Methyl-2-oxopentanoate + CoA + NAD+ <=> 3-Methylbutanoyl-CoA + CO2 + NADH + H+ (R01651, EC 1.2.1.25). Catalysed by dihydrolipoyl dehydrogenase: SCL_0043, SCL_0804.
* L-Alanine <=> Pyruvate. L-Alanine + Glyoxylate <=> Pyruvate + Glycine (R00369, EC 2.6.1.44). Catalysed by alanine-glyoxylate transaminase / serine-glyoxylate transaminase / serine-pyruvate transaminase: SCL_0424.
* 2-(2'-Methylthio)ethylmalic acid <=> 3-(2'-Methylthio)ethylmalic acid (R08620, EC 4.2.1.170). Catalysed by 3-isopropylmalate/(R)-2-methylmalate dehydratase large subunit: SCL_1891.
* Links 2-Oxo-5-methylthiopentanoic acid and Homomethionine. 2-Oxo-5-methylthiopentanoic acid + L-Amino acid <=> Homomethionine + 2-Oxo acid (R08622, EC 2.6.1.-). Catalysed by branched-chain amino acid aminotransferase: SCL_2695.
* 2-(3'-Methylthio)propylmalic acid <=> 3-(3'-Methylthio)propylmalic acid (R08624, EC 4.2.1.170). Catalysed by 3-isopropylmalate/(R)-2-methylmalate dehydratase large subunit: SCL_1891.
* Links 2-Oxo-6-methylthiohexanoic acid and Dihomomethionine. 2-Oxo-6-methylthiohexanoic acid + L-Amino acid <=> Dihomomethionine + 2-Oxo acid (R08626, EC 2.6.1.-). Catalysed by branched-chain amino acid aminotransferase: SCL_2695.
* 2-(4'-Methylthio)butylmalic acid <=> 3-(4'-Methylthio)butylmalic acid (R08628, EC 4.2.1.170). Catalysed by 3-isopropylmalate/(R)-2-methylmalate dehydratase large subunit: SCL_1891.
* 2-(5'-Methylthio)pentylmalic acid <=> 3-(5'-Methylthio)pentylmalic acid (R08634, EC 4.2.1.170). Catalysed by 3-isopropylmalate/(R)-2-methylmalate dehydratase large subunit: SCL_1891.
* 2-(6'-Methylthio)hexylmalic acid <=> 3-(6'-Methylthio)hexylmalic acid (R08641, EC 4.2.1.170). Catalysed by 3-isopropylmalate/(R)-2-methylmalate dehydratase large subunit: SCL_1891.
* 2-(7'-Methylthio)heptylmalic acid <=> 3-(7'-Methylthio)heptylmalic acid (R08645, EC 4.2.1.170). Catalysed by 3-isopropylmalate/(R)-2-methylmalate dehydratase large subunit: SCL_1891.

Modules complete in this genome:
* Valine/isoleucine biosynthesis, pyruvate => valine / 2-oxobutanoate => isoleucine (M00019)
* Ornithine biosynthesis, glutamate => ornithine (M00028)
* Citrate cycle, first carbon oxidation, oxaloacetate => 2-oxoglutarate (M00010)
* Leucine biosynthesis, 2-oxoisovalerate => 2-oxoisocaproate (M00432)
* Pyruvate oxidation, pyruvate => acetyl-CoA (M00307)

Related pathways:
* Citrate cycle (TCA cycle); Arginine biosynthesis; Alanine, aspartate and glutamate metabolism; Glycine, serine and threonine metabolism; Cysteine and methionine metabolism; Valine, leucine and isoleucine biosynthesis; Lysine biosynthesis; Lysine degradation; Pyruvate metabolism; Propanoate metabolism; Methane metabolism
